Glycerophospholipid metabolism - Cyanobacterium sp. IPPAS B-1200
KEGG pathway cyr00564
Organism: Cyanobacterium sp. IPPAS B-1200 (Prokaryotes > Bacteria > Cyanobacteriota > Cyanobacterium)
Projected from a reference pathway through KEGG orthologs, so not all of it need apply to this organism.
Only part of this genome's gene assignments is listed here.
Class: Metabolism > Lipid metabolism

## Reactions
1,2-Diacyl-sn-glycerol => Phosphatidate. ATP + 1,2-Diacyl-sn-glycerol <=> ADP + Phosphatidate (R02240, EC 2.7.1.107). Catalysed by diacylglycerol kinase (ATP): A5482_011805.
sn-Glycerol 3-phosphate => 1-Acyl-sn-glycerol 3-phosphate. Acyl phosphate + sn-Glycerol 3-phosphate <=> 1-Acyl-sn-glycerol 3-phosphate + Orthophosphate (R12241, EC 2.3.1.275). Catalysed by acyl phosphate:glycerol-3-phosphate acyltransferase: plsY (A5482_013255).
CDP-diacylglycerol => Phosphatidylglycerophosphate. CDP-diacylglycerol + sn-Glycerol 3-phosphate <=> CMP + Phosphatidylglycerophosphate (R01801, EC 2.7.8.5). Catalysed by CDP-diacylglycerol---glycerol-3-phosphate 3-phosphatidyltransferase: pgsA (A5482_007615).
